Pathway: Sulfur cycle - Achromobacter xylosoxidans NH44784-1996
KEGG pathway axo01320
Organism: Achromobacter xylosoxidans NH44784-1996 (Prokaryotes > Bacteria > Betaproteobacteria > Achromobacter)
Derived from the reference map by orthology, which does not show that the pathway is active here.
Class: Pathway map

Sulfur is one of the six most common chemical elements CHNOPS that constitute living organisms. This map shows a biogeochemical cycle of sulfur compounds and how different microorganisms are responsible for chemical transformations under different environments including atmospheric, hydrospheric and lithospheric environments. Details of chemical reactions and responsible enzymes are shown in map00920 for Sulfur metabolism. Here chemical transformations are represented by KEGG modules, including sulfur reduction from elemental sulfur to hydrogen sulfide by sulfur-reducing bacteria and archaea, sulfide oxidation from hydrogen sulfide to elemental sulfur by sulfur-oxidizing phototrophs, sulfur oxidataion from thiosulfate to sulfate by sulfur-oxidizing chemotrophs, dissimilatory sulfate reduction by sulfate-reducing bacteria and archaea, and assimilatory sulfate reduction by both prokaryotes and eukaryotes excluding animals.

## Assimilatory sulfate reduction, sulfate => H2S (module M00176, partly present)
Step 1: Sulfate => Adenylyl sulfate. ATP + Sulfate <=> Diphosphate + Adenylyl sulfate (R00529, EC 2.7.7.4). Catalysed by sulfate adenylyltransferase subunit 1: NH44784_003401; sulfate adenylyltransferase subunit 2: NH44784_003411.
Step 2: Adenylyl sulfate => 3'-Phosphoadenylyl sulfate. Reaction R00509. No gene is listed for this step.
Step 3: 3'-Phosphoadenylyl sulfate => Sulfite. Thioredoxin + 3'-Phosphoadenylyl sulfate <=> Thioredoxin disulfide + Sulfite + Adenosine 3',5'-bisphosphate (R02021, EC 1.8.4.8). Catalysed by phosphoadenosine phosphosulfate reductase: NH44784_003421.
Step 4: Sulfite => Hydrogen sulfide. Hydrogen sulfide + 3 NADP+ + 3 H2O <=> Sulfite + 3 NADPH + 3 H+ (R00858, EC 1.8.1.2). Catalysed by sulfite reductase (NADPH) flavoprotein alpha-component: NH44784_031831; sulfite reductase (NADPH) hemoprotein beta-component: NH44784_026471.

## Further reactions
Thiosulfate => Tetrathionate. 2 Thiosulfate + 2 Ferricytochrome c <=> Tetrathionate + 2 Ferrocytochrome c (R00029, EC 1.8.2.2). Catalysed by thiosulfate dehydrogenase: NH44784_028751, NH44784_045251, NH44784_061561.
Hydrogen sulfide => L-Cysteine. O-Acetyl-L-serine + Hydrogen sulfide <=> L-Cysteine + Acetate (R00897, EC 2.5.1.47). Catalysed by cysteine synthase: NH44784_022121.

## Modules complete in this genome
Cysteine biosynthesis, serine => cysteine (M00021)
